One subsystem of EMBL GEMs Collinsella massiliensis GD3, a genome-scale metabolic model of Collinsella massiliensis GD3: 14 reactions and 9 genes.
The model file names no subsystems; reactions are grouped by the subsystem or pathway that their identifiers have in BiGG, VMH, KEGG or MetaCyc, so a group may be only a fragment of its pathway.

1. Adenosylhomocysteinase, EC 3.3.1.1
   S-Adenosyl-L-homocysteine + H2O ⇌ Adenosine + L-Homocysteine  (cytosol)

2. Methionine synthase, EC 2.1.1.13
   5-Methyltetrahydrofolate + L-Homocysteine → H+ + L-Methionine + 5,6,7,8-Tetrahydrofolate  (cytosol)
   Genes: WP_019239160.1 or WP_019239161.1

3. Methionine adenosyltransferase, EC 2.5.1.6
   ATP + H2O + L-Methionine → S-Adenosyl-L-methionine + Phosphate + Diphosphate  (cytosol)
   Genes: WP_019238417.1

4. S-adenosylhomocysteine nucleosidase, EC 3.2.2.9
   S-Adenosyl-L-homocysteine + H2O → Adenine + S-Ribosyl-L-homocysteine  (cytosol)
   Genes: WP_019239335.1

5. S-ribosylhomocysteine cleavage enzyme, EC 4.4.1.21
   S-Ribosyl-L-homocysteine → 4,5-dihydroxy-2,3-pentanedione + L-Homocysteine  (cytosol)
   Genes: WP_019238292.1

6. 4,5-dihydroxy-2,3-pentanedione cyclization (spontaneous)
   4,5-dihydroxy-2,3-pentanedione → H2O + 4-hydroxy-5-methyl-3(2H)-furanone  (cytosol)
   Genes: none (spontaneous)

7. Homoserine O trans acetylase, EC 2.3.1.31
   Acetyl-CoA + L-Homoserine ⇌ CoA + O Acetyl L homoserine  (cytosol)
   Genes: WP_019239396.1

8. O acetylhomoserine  thiol  lyase, EC 2.5.1.49
   Hydrogen sulfide + O Acetyl L homoserine → Acetate + H+ + L-Homocysteine  (cytosol)
   Genes: WP_019238685.1

9. Homoserine O-succinyltransferase, EC 2.3.1.46
   L-Homoserine + Succinyl-CoA → CoA + O-Succinyl-L-homoserine  (cytosol)
   Genes: WP_019239396.1

10. O-succinylhomoserine lyase (L-cysteine), EC 2.5.1.48
   L-Cysteine + O-Succinyl-L-homoserine → L-Cystathionine + H+ + Succinate  (cytosol)
   Genes: WP_019238650.1

11. Cystathionine g lyase, EC 4.4.1.1
   L-Cystathionine + H2O → 2-Oxobutanoate + L-Cysteine + Ammonium  (cytosol)
   Genes: WP_019238650.1

12. Cystathionine b-lyase, EC 4.4.1.8
   L-Cystathionine + H2O → L-Homocysteine + Ammonium + Pyruvate  (cytosol)
   Genes: WP_019239637.1

13. O-succinylhomoserine lyase (H2S), EC 2.5.1.48
   Hydrogen sulfide + O-Succinyl-L-homoserine → H+ + L-Homocysteine + Succinate  (cytosol)
   Genes: WP_019238650.1

14. O succinylhomoserine lyase  elimination   reversible, EC 4.2.99.9
   H2O + O-Succinyl-L-homoserine → 2-Oxobutanoate + H+ + Ammonium + Succinate  (cytosol)
   Genes: WP_019238650.1

Subsystem: Methionine Metabolism